One subsystem of SRR9205987.asm1 (Gibbons-Lab/2021_microbiome_course_data), a genome-scale metabolic model of an organism or community that the file does not name: 5 reactions and 5 genes.
The model file names no subsystems; reactions are grouped by the subsystem or pathway that their identifiers have in BiGG, VMH, KEGG or MetaCyc, so a group may be only a fragment of its pathway.

- L-alanine-L-glutamate [periplasm] + ATP [cytosol] + H2O [cytosol] → L-alanine-L-glutamate [cytosol] + ADP [cytosol] + H+ [cytosol] + Phosphate [cytosol]. L Alaninylglutamate  LalaLglu  transport via ABC system  periplasm, encoded by k141_34_28.
- ATP [cytosol] + L-Carnosine [periplasm] + H2O [cytosol] → ADP [cytosol] + L-Carnosine [cytosol] + H+ [cytosol] + Phosphate [cytosol]. Carnosine transport via ABC system  periplasm, encoded by k141_34_28.
- ATP [cytosol] + H2O [cytosol] + Phenylacetaldehyde [periplasm] → ADP [cytosol] + H+ [cytosol] + Phenylacetaldehyde [cytosol] + Phosphate [cytosol]. Phenylacetaldehyde transport via ABC system  periplasm, encoded by k141_9_35.
- ATP [cytosol] + H2O [cytosol] + Urea [periplasm] → ADP [cytosol] + H+ [cytosol] + Phosphate [cytosol] + Urea [cytosol]. Urea transport via ABC system (periplasm), encoded by (k141_16_88 and k141_63_26) or (k141_41_15 and k141_63_26).
- ATP [cytosol] + H2O [cytosol] + Pentanesulfonate [periplasm] → ADP [cytosol] + H+ [cytosol] + Pentanesulfonate [cytosol] + Phosphate [cytosol]. Pentanesulfonate transport via ABC system  periplasm, encoded by k141_63_26.

Subsystem: Transport, ABC system